Pathway: Metabolic pathways - Salmonella enterica subsp. enterica serovar Paratyphi B (part 8 of 10)
KEGG pathway spq01100
Organism: Salmonella enterica subsp. enterica serovar Paratyphi B (Prokaryotes > Bacteria > Enterobacteria > Salmonella)
Derived from the reference map by orthology, which does not show that the pathway is active here.

Further reactions:
* Deoxyadenosine <=> Deoxyinosine. Deoxyadenosine + H2O <=> Deoxyinosine + Ammonia (R02556, EC 3.5.4.4). Catalysed by adenosine deaminase: SPAB_01857.
* Deoxyadenosine <=> Adenine. Deoxyadenosine + Orthophosphate <=> Adenine + 2-Deoxy-D-ribose 1-phosphate (R02557, EC 2.4.2.1). Catalysed by purine-nucleoside phosphorylase: SPAB_00534; purine-nucleoside phosphorylase: SPAB_05750.
* ATP <=> dATP. ATP + Formate <=> dATP + CO2 + H2O (R11634, EC 1.1.98.6). Catalysed by ribonucleoside-triphosphate reductase (formate): SPAB_05603.
* Sulfite <=> Hydrogen sulfide. Sulfite + 3 NADH + 3 H+ <=> Hydrogen sulfide + 3 NAD+ + 3 H2O (R10146). Catalysed by anaerobic sulfite reductase subunit C: SPAB_00381; anaerobic sulfite reductase subunit A: SPAB_00383; anaerobic sulfite reductase subunit B: SPAB_00382.
* Dimethyl sulfide <=> Dimethyl sulfoxide. Dimethyl sulfide + Menaquinone + H2O <=> Dimethyl sulfoxide + Menaquinol (R09501, EC 1.8.5.3). Catalysed by anaerobic dimethyl sulfoxide reductase subunit A: SPAB_02557, SPAB_05309; anaerobic dimethyl sulfoxide reductase subunit B: SPAB_01814, SPAB_02556, SPAB_05310; anaerobic dimethyl sulfoxide reductase subunit C: SPAB_02555, SPAB_05311.
* L-Methionine <=> L-Methionine S-oxide. L-Methionine + Thioredoxin disulfide + H2O <=> L-Methionine S-oxide + Thioredoxin (R02025, EC 1.8.4.14). Catalysed by L-methionine (R)-S-oxide reductase: SPAB_01362.
* Cob(I)yrinate a,c diamide <=> Adenosyl cobyrinate a,c diamide. Cob(I)yrinate a,c diamide + ATP <=> Adenosyl cobyrinate a,c diamide + Triphosphate (R05220, EC 2.5.1.17). Catalysed by cob(I)alamin adenosyltransferase: SPAB_01526.
* 1-(5'-Phosphoribosyl)-5-amino-4-imidazolecarboxamide <=> 5-Amino-4-imidazolecarboxyamide. 1-(5'-Phosphoribosyl)-5-amino-4-imidazolecarboxamide + Diphosphate <=> 5-Amino-4-imidazolecarboxyamide + 5-Phospho-alpha-D-ribose 1-diphosphate (R04378, EC 2.4.2.7). Catalysed by adenine phosphoribosyltransferase: SPAB_03089.
* IMP <=> Inosine. ATP + Inosine <=> ADP + IMP (R01131, EC 2.7.1.73). Catalysed by inosine kinase: SPAB_03077.
* Hypoxanthine <=> Deoxyinosine. Deoxyinosine + Orthophosphate <=> Hypoxanthine + 2-Deoxy-D-ribose 1-phosphate (R02748, EC 2.4.2.1). Catalysed by purine-nucleoside phosphorylase: SPAB_00534; purine-nucleoside phosphorylase: SPAB_05750.
* IMP <=> Hypoxanthine. IMP + Diphosphate <=> Hypoxanthine + 5-Phospho-alpha-D-ribose 1-diphosphate (R01132, EC 2.4.2.8). Catalysed by hypoxanthine phosphoribosyltransferase: SPAB_00209.
* IMP <=> GMP. IMP + Ammonia + NADP+ <=> GMP + NADPH + H+ (R01134, EC 1.7.1.7). Catalysed by GMP reductase: SPAB_00176.
* Dimethylallyl diphosphate <=> tRNA containing 6-isopentenyladenosine. Dimethylallyl diphosphate + tRNA adenine <=> Diphosphate + tRNA containing 6-isopentenyladenosine (R01122, EC 2.5.1.75). Catalysed by tRNA dimethylallyltransferase: SPAB_05493.
* 3-Methyl-2-oxobutanoic acid <=> L-Valine. L-Valine + Pyruvate <=> 3-Methyl-2-oxobutanoic acid + L-Alanine (R01215, EC 2.6.1.66). Catalysed by valine--pyruvate aminotransferase: SPAB_04555; alanine-synthesizing transaminase: SPAB_00645.
* 2-Oxobutanoate <=> Propanoyl-CoA. 2-Oxobutanoate + CoA <=> Propanoyl-CoA + Formate (R06987, EC 2.3.1.54). Catalysed by formate C-acetyltransferase: SPAB_02545, SPAB_04044.
* alpha-D-Glucose <=> D-Fructose (R00878, EC 5.3.1.5). Catalysed by xylose isomerase: SPAB_04547.
* D-Fructose <=> D-Fructose 6-phosphate. ATP + D-Fructose <=> ADP + D-Fructose 6-phosphate (R00760, EC 2.7.1.4). Catalysed by fructokinase: SPAB_03197.
* D-Fructose 1-phosphate <=> Glycerone phosphate. D-Fructose 1-phosphate <=> Glycerone phosphate + D-Glyceraldehyde (R02568, EC 4.1.2.13). Catalysed by fructose-bisphosphate aldolase, class II: SPAB_03826; fructose-bisphosphate aldolase, class I: SPAB_00882.
* D-Fructose 1-phosphate <=> D-Fructose 1,6-bisphosphate. ATP + D-Fructose 1-phosphate <=> ADP + D-Fructose 1,6-bisphosphate (R13203, EC 2.7.1.56). Catalysed by 1-phosphofructokinase: SPAB_00803.
* D-Mannose <=> D-Mannose 6-phosphate. Protein N(pi)-phospho-L-histidine + D-Mannose <=> Protein histidine + D-Mannose 6-phosphate (R02630, EC 2.7.1.191). Catalysed by mannose PTS system EIIAB component: SPAB_01384; mannose PTS system EIIC component: SPAB_01383; mannose PTS system EIID component: SPAB_01382.
* D-Fructose <=> D-Fructose 1-phosphate. Protein N(pi)-phospho-L-histidine + D-Fructose <=> Protein histidine + D-Fructose 1-phosphate (R03232, EC 2.7.1.202). Catalysed by fructose PTS system EIIBC or EIIC component: SPAB_00804, SPAB_04065, SPAB_04799.
* alpha-D-Glucose <=> beta-D-Glucose (R01602, EC 5.1.3.3). Catalysed by aldose 1-epimerase: SPAB_02748.
* beta-D-Glucose <=> beta-D-Glucose 6-phosphate. ATP + beta-D-Glucose <=> ADP + beta-D-Glucose 6-phosphate (R01600, EC 2.7.1.2). Catalysed by glucokinase: SPAB_00557.
* alpha-D-Glucose 6-phosphate <=> alpha-D-Glucose. Protein N(pi)-phospho-L-histidine + D-Glucose <=> Protein histidine + alpha-D-Glucose 6-phosphate (R02738, EC 2.7.1.199). Catalysed by sugar PTS system EIIA component: SPAB_00521; glucose PTS system EIICB or EIICBA component: SPAB_02319.
* CTP <=> CMP. CTP + H2O <=> CMP + Diphosphate (R00515, EC 3.6.1.65, 3.6.1.9, 3.6.1.-). Catalysed by nucleoside triphosphate diphosphatase: SPAB_03667; nucleoside triphosphate pyrophosphatase: SPAB_04199; (d)CTP diphosphatase: SPAB_02043.
* CMP <=> Cytosine. CMP + H2O <=> Cytosine + D-Ribose 5-phosphate (R00510, EC 3.2.2.10). Catalysed by pyrimidine/purine-5'-nucleotide nucleosidase: SPAB_03691.
* CMP <=> Cytidine. CMP + H2O <=> Cytidine + Orthophosphate (R00511, EC 3.1.3.5, 3.1.3.-). Catalysed by 5'-nucleotidase: SPAB_02862; 5'/3'-nucleotidase: SPAB_03641; pyrimidine 5'-nucleotidase: SPAB_05736; 5'-nucleotidase / UDP-sugar diphosphatase: SPAB_03073.
* Cytidine <=> Uridine. Cytidine + H2O <=> Uridine + Ammonia (R01878, EC 3.5.4.5). Catalysed by cytidine deaminase: SPAB_00833.
* Uridine <=> Uracil. Uridine + H2O <=> Uracil + D-Ribose (R01080, EC 3.2.2.3, 3.2.2.8). Catalysed by pyrimidine-specific ribonucleoside hydrolase: SPAB_02889; non-specific riboncleoside hydrolase: SPAB_00062.
* Uracil <=> Cytosine. Cytosine + H2O <=> Uracil + Ammonia (R00974, EC 3.5.4.1). Catalysed by cytosine/creatinine deaminase: SPAB_04158.
* Cytidine <=> Cytosine. Cytidine + H2O <=> Cytosine + D-Ribose (R02137, EC 3.2.2.8). Catalysed by pyrimidine-specific ribonucleoside hydrolase: SPAB_02889; non-specific riboncleoside hydrolase: SPAB_00062.
* Cytidine <=> Cytosine. Cytidine + Orthophosphate <=> Cytosine + alpha-D-Ribose 1-phosphate (R02296, EC 2.4.2.2). Catalysed by purine/pyrimidine-nucleoside phosphorylase: SPAB_03199.
* CMP <=> Cytidine. ATP + Cytidine <=> ADP + CMP (R00513, EC 2.7.1.48). Catalysed by uridine kinase: SPAB_00905.
* CMP <=> Cytidine. UTP + Cytidine <=> UDP + CMP (R00516). Catalysed by uridine kinase: SPAB_00905.
* CMP <=> Cytidine. GTP + Cytidine <=> GDP + CMP (R00517, EC 2.7.1.48). Catalysed by uridine kinase: SPAB_00905.
* CMP <=> Cytidine. dATP + Cytidine <=> dADP + CMP (R01548). Catalysed by uridine kinase: SPAB_00905.
* CMP <=> Cytidine. dGTP + Cytidine <=> dGDP + CMP (R02091). Catalysed by uridine kinase: SPAB_00905.
* CMP <=> Cytidine. dCTP + Cytidine <=> dCDP + CMP (R02371). Catalysed by uridine kinase: SPAB_00905.
* CMP <=> Cytidine. dUTP + Cytidine <=> dUDP + CMP (R02372). Catalysed by uridine kinase: SPAB_00905.
* CDP <=> CMP. ATP + CMP <=> ADP + CDP (R00512, EC 2.7.4.25). Catalysed by CMP/dCMP kinase: SPAB_02536.
* dCTP <=> dCMP. dCTP + H2O <=> dCMP + Diphosphate (R01668, EC 3.6.1.65). Catalysed by (d)CTP diphosphatase: SPAB_02043.
* dCTP <=> dUTP. dCTP + H2O <=> dUTP + Ammonia (R02325, EC 3.5.4.13). Catalysed by dCTP deaminase: SPAB_00907.
* dUDP <=> dUMP. ATP + dUMP <=> ADP + dUDP (R02098, EC 2.7.4.9). Catalysed by dTMP kinase: SPAB_02323.
* dUTP <=> UTP. UTP + Formate <=> dUTP + CO2 + H2O (R11635, EC 1.1.98.6). Catalysed by ribonucleoside-triphosphate reductase (formate): SPAB_05603.
* CTP <=> dCTP. CTP + Formate <=> dCTP + CO2 + H2O (R11636, EC 1.1.98.6). Catalysed by ribonucleoside-triphosphate reductase (formate): SPAB_05603.
* Glutaconyl-1-CoA <=> Crotonoyl-CoA. Glutaconyl-1-CoA <=> Crotonoyl-CoA + CO2 (R03028, EC 1.3.8.6, 7.2.4.5). Catalysed by carboxybiotin decarboxylase: SPAB_00065, SPAB_04177.
* D-Lysine <=> Cadaverine. D-Lysine <=> Cadaverine + CO2 (R12305, EC 4.1.1.116). Catalysed by D-ornithine/D-lysine decarboxylase: SPAB_00611.
* L-Serine <=> D-Serine (R00589, EC 5.1.1.10). Catalysed by amino-acid racemase: SPAB_03754.
* D-Serine <=> Pyruvate. D-Serine <=> Pyruvate + Ammonia (R00221, EC 4.3.1.18). Catalysed by D-serine dehydratase: SPAB_04730.
* L-Serine <=> Dehydroalanine. L-Serine <=> Dehydroalanine + H2O (R00590, EC 4.3.1.17). Catalysed by L-serine dehydratase: SPAB_00816, SPAB_01388, SPAB_03695, SPAB_04043.
* L-Serine <=> 5,10-Methylenetetrahydromethanopterin. L-Serine + 5,6,7,8-Tetrahydromethanopterin <=> 5,10-Methylenetetrahydromethanopterin + Glycine + H2O (R09099, EC 2.1.2.1). Catalysed by glycine hydroxymethyltransferase: SPAB_00375.
* D-Glycerate <=> 2-Hydroxy-3-oxopropanoate. D-Glycerate + NAD+ <=> 2-Hydroxy-3-oxopropanoate + NADH + H+ (R01745, EC 1.1.1.60). Catalysed by 2-hydroxy-3-oxopropionate reductase: SPAB_03044, SPAB_04054.
* D-Glycerate <=> 2-Hydroxy-3-oxopropanoate. D-Glycerate + NADP+ <=> 2-Hydroxy-3-oxopropanoate + NADPH + H+ (R01747, EC 1.1.1.60). Catalysed by 2-hydroxy-3-oxopropionate reductase: SPAB_03044, SPAB_04054.
* Chitobiose <=> N-Acetyl-D-glucosamine. Chitobiose + H2O <=> 2 N-Acetyl-D-glucosamine (R00022, EC 3.2.1.52). Catalysed by beta-N-acetylhexosaminidase: SPAB_02313.
* Uroporphyrinogen I <=> Coproporphyrinogen I. Uroporphyrinogen I <=> Coproporphyrinogen I + 4 CO2 (R04972, EC 4.1.1.37). Catalysed by uroporphyrinogen decarboxylase: SPAB_05157.
* Heme <=> Heme O. Heme + H2O + trans,trans-Farnesyl diphosphate <=> Heme O + Diphosphate (R07411, EC 2.5.1.141). Catalysed by heme o synthase: SPAB_03142.
* Hydroxyproline <=> L-1-Pyrroline-3-hydroxy-5-carboxylate. Hydroxyproline + NAD+ <=> L-1-Pyrroline-3-hydroxy-5-carboxylate + NADH + H+ (R03291, EC 1.5.1.2). Catalysed by pyrroline-5-carboxylate reductase: SPAB_03204.
* Hydroxyproline <=> L-1-Pyrroline-3-hydroxy-5-carboxylate. Hydroxyproline + NADP+ <=> L-1-Pyrroline-3-hydroxy-5-carboxylate + NADPH + H+ (R03293, EC 1.5.1.2). Catalysed by pyrroline-5-carboxylate reductase: SPAB_03204.
* alpha-D-Ribose 1-phosphate <=> D-Ribose 5-phosphate (R01057, EC 5.4.2.2, 5.4.2.7). Catalysed by phosphoglucomutase: SPAB_02840; phosphopentomutase: SPAB_05749.
* UMP <=> UTP. UTP + H2O <=> UMP + Diphosphate (R00662, EC 3.6.1.9, 3.6.1.-). Catalysed by nucleoside triphosphate diphosphatase: SPAB_03667; nucleoside triphosphate pyrophosphatase: SPAB_04199; UTP pyrophosphatase: SPAB_04020.
* UMP <=> Uridine. UMP + H2O <=> Uridine + Orthophosphate (R00963, EC 3.1.3.5, 3.1.3.-). Catalysed by 5'-nucleotidase: SPAB_02862; 5'/3'-nucleotidase: SPAB_03641; pyrimidine 5'-nucleotidase: SPAB_05736; 5'-nucleotidase / UDP-sugar diphosphatase: SPAB_03073.
* UMP <=> Uracil. UMP + Diphosphate <=> Uracil + 5-Phospho-alpha-D-ribose 1-diphosphate (R00966, EC 2.4.2.9). Catalysed by uracil phosphoribosyltransferase: SPAB_00447.
* UMP <=> Uridine. UTP + Uridine <=> UDP + UMP (R00967). Catalysed by uridine kinase: SPAB_00905.
* UMP <=> Uridine. GTP + Uridine <=> GDP + UMP (R00968, EC 2.7.1.48). Catalysed by uridine kinase: SPAB_00905.
* UMP <=> Uridine. ITP + Uridine <=> IDP + UMP (R00970). Catalysed by uridine kinase: SPAB_00905.
* UMP <=> Uridine. dGTP + Uridine <=> dGDP + UMP (R01880). Catalysed by uridine kinase: SPAB_00905.
* UMP <=> Uridine. dTTP + Uridine <=> dTDP + UMP (R02097). Catalysed by uridine kinase: SPAB_00905.
* UMP <=> Uridine. dCTP + Uridine <=> dCDP + UMP (R02327). Catalysed by uridine kinase: SPAB_00905.
* UMP <=> Uridine. dUTP + Uridine <=> dUDP + UMP (R02332). Catalysed by uridine kinase: SPAB_00905.
* UMP <=> Uracil. UMP + H2O <=> Uracil + D-Ribose 5-phosphate (R12955, EC 3.2.2.10). Catalysed by pyrimidine/purine-5'-nucleotide nucleosidase: SPAB_03691.
* Riboflavin <=> FMN. FMN + H2O <=> Riboflavin + Orthophosphate (R00548, EC 3.1.3.102, 3.1.3.2). Catalysed by acid phosphatase (class B): SPAB_05234; acid phosphatase (class A): SPAB_05331; FMN hydrolase / 5-amino-6-(5-phospho-D-ribitylamino)uracil phosphatase: SPAB_02624; FMN hydrolase / 5-amino-6-(5-phospho-D-ribitylamino)uracil phosphatase: SPAB_04902.
* Thiamin diphosphate <=> Thiamin monophosphate. Thiamin diphosphate + H2O <=> Thiamin monophosphate + Orthophosphate (R00615, EC 3.6.1.-). Catalysed by ribosome biogenesis GTPase / thiamine phosphate phosphatase: SPAB_05482.
* Thiamin diphosphate <=> Thiamin triphosphate. Thiamin diphosphate + ADP <=> Thiamin triphosphate + AMP (R11319, EC 2.7.4.3). Catalysed by adenylate kinase: SPAB_03082.
* Inositol 1-phosphate <=> myo-Inositol. Inositol 1-phosphate + H2O <=> myo-Inositol + Orthophosphate (R01185, EC 3.1.3.25). Catalysed by myo-inositol-1(or 4)-monophosphatase: SPAB_00386.
* myo-Inositol <=> 2,4,6/3,5-Pentahydroxycyclohexanone. myo-Inositol + NAD+ <=> 2,4,6/3,5-Pentahydroxycyclohexanone + NADH + H+ (R01183, EC 1.1.1.18). Catalysed by myo-inositol 2-dehydrogenase / D-chiro-inositol 1-dehydrogenase: SPAB_05572, SPAB_05582.
* 2,4,6/3,5-Pentahydroxycyclohexanone <=> 3D-3,5/4-Trihydroxycyclohexane-1,2-dione. 2,4,6/3,5-Pentahydroxycyclohexanone <=> 3D-3,5/4-Trihydroxycyclohexane-1,2-dione + H2O (R02782, EC 4.2.1.44). Catalysed by inosose dehydratase: SPAB_05571.
* 3D-3,5/4-Trihydroxycyclohexane-1,2-dione <=> 5-Deoxy-D-glucuronate. 3D-3,5/4-Trihydroxycyclohexane-1,2-dione + H2O <=> 5-Deoxy-D-glucuronate (R08603, EC 3.7.1.22). Catalysed by 3D-(3,5/4)-trihydroxycyclohexane-1,2-dione acylhydrolase (decyclizing): SPAB_05579.
* 5-Deoxy-D-glucuronate <=> 2-Deoxy-5-keto-D-gluconic acid (R08503, EC 5.3.1.30). Catalysed by 5-deoxy-glucuronate isomerase: SPAB_05566.
* Menaquinone <=> Menaquinol. Menaquinone + H+ + NADH <=> Menaquinol + NAD+ (R02964, EC 1.6.5.2). Catalysed by NAD(P)H dehydrogenase (quinone): SPAB_02430; NAD(P)H dehydrogenase (quinone): SPAB_05539.
* 2-Polyprenyl-6-methoxyphenol <=> 2-Polyprenyl-6-methoxy-1,4-benzoquinone. 2-Polyprenyl-6-methoxyphenol + Oxygen <=> 2-Polyprenyl-6-methoxy-1,4-benzoquinone + H2O (R08773, EC 1.14.13.-). Catalysed by 2-octaprenyl-6-methoxyphenol hydroxylase: SPAB_03810.
* 2-Polyprenyl-6-methoxy-1,4-benzoquinone <=> 2-Polyprenyl-3-methyl-6-methoxy-1,4-benzoquinone. 2-Polyprenyl-6-methoxy-1,4-benzoquinone + S-Adenosyl-L-methionine <=> 2-Polyprenyl-3-methyl-6-methoxy-1,4-benzoquinone + S-Adenosyl-L-homocysteine (R08774). Catalysed by demethylmenaquinone methyltransferase / 2-methoxy-6-polyprenyl-1,4-benzoquinol methylase: SPAB_04926.
* 2-Polyprenyl-3-methyl-6-methoxy-1,4-benzoquinone <=> 2-Polyprenyl-3-methyl-5-hydroxy-6-methoxy-1,4-benzoquinone. 2-Polyprenyl-3-methyl-6-methoxy-1,4-benzoquinone + Reduced acceptor + Oxygen <=> 2-Polyprenyl-3-methyl-5-hydroxy-6-methoxy-1,4-benzoquinone + Acceptor + H2O (R08775, EC 1.14.13.-). Catalysed by 3-demethoxyubiquinol 3-hydroxylase: SPAB_02875.
* Links Ubiquinol and Ubiquinone. 2 Ubiquinol + Oxygen + 4 H+ <=> 2 Ubiquinone + 2 H2O + 4 H+ (R11325, EC 7.1.1.7). Catalysed by cytochrome bd ubiquinol oxidase subunit I: SPAB_01428, SPAB_02787, SPAB_03237; cytochrome bd ubiquinol oxidase subunit II: SPAB_01427, SPAB_02786, SPAB_03236.
* Links Ubiquinol and Ubiquinone. 2 Ubiquinol + Oxygen + 8 H+ <=> 2 Ubiquinone + 2 H2O + 8 H+ (R11335, EC 7.1.1.3). Catalysed by cytochrome o ubiquinol oxidase subunit II: SPAB_03138; cytochrome o ubiquinol oxidase subunit I: SPAB_03139.
* meso-2,6-Diaminoheptanedioate <=> UDP-N-acetylmuramoyl-L-alanyl-gamma-D-glutamyl-meso-2,6-diaminopimelate. ATP + UDP-N-acetylmuramoyl-L-alanyl-D-glutamate + meso-2,6-Diaminoheptanedioate <=> ADP + Orthophosphate + UDP-N-acetylmuramoyl-L-alanyl-gamma-D-glutamyl-meso-2,6-diaminopimelate (R02788, EC 6.3.2.13). Catalysed by UDP-N-acetylmuramoyl-L-alanyl-D-glutamate--2,6-diaminopimelate ligase: SPAB_00157.
* UDP-N-acetylmuramoyl-L-alanyl-gamma-D-glutamyl-meso-2,6-diaminopimelate <=> UDP-N-acetylmuramoyl-L-alanyl-D-glutamyl-6-carboxy-L-lysyl-D-alanyl-D-alanine. ATP + UDP-N-acetylmuramoyl-L-alanyl-gamma-D-glutamyl-meso-2,6-diaminopimelate + D-Alanyl-D-alanine <=> ADP + Orthophosphate + UDP-N-acetylmuramoyl-L-alanyl-D-glutamyl-6-carboxy-L-lysyl-D-alanyl-D-alanine (R04617, EC 6.3.2.10). Catalysed by UDP-N-acetylmuramoyl-tripeptide--D-alanyl-D-alanine ligase: SPAB_00158.
* UDP-N-acetylmuramoyl-L-alanyl-D-glutamyl-6-carboxy-L-lysyl-D-alanyl-D-alanine <=> Undecaprenyl-diphospho-N-acetylmuramoyl-L-alanyl-D-glutamyl-meso-2,6-diaminopimeloyl-D-alanyl-D-alanine. UDP-N-acetylmuramoyl-L-alanyl-D-glutamyl-6-carboxy-L-lysyl-D-alanyl-D-alanine + di-trans,poly-cis-Undecaprenyl phosphate <=> UMP + Undecaprenyl-diphospho-N-acetylmuramoyl-L-alanyl-D-glutamyl-meso-2,6-diaminopimeloyl-D-alanyl-D-alanine (R05630, EC 2.7.8.13). Catalysed by phospho-N-acetylmuramoyl-pentapeptide-transferase: SPAB_00159.
* Undecaprenyl-diphospho-N-acetylmuramoyl-L-alanyl-D-glutamyl-meso-2,6-diaminopimeloyl-D-alanyl-D-alanine <=> Undecaprenyl-diphospho-N-acetylmuramoyl-(N-acetylglucosamine)-L-alanyl-D-glutamyl-meso-2,6-diaminopimeloyl-D-alanyl-D-alanine. Undecaprenyl-diphospho-N-acetylmuramoyl-L-alanyl-D-glutamyl-meso-2,6-diaminopimeloyl-D-alanyl-D-alanine + UDP-N-acetyl-alpha-D-glucosamine <=> Undecaprenyl-diphospho-N-acetylmuramoyl-(N-acetylglucosamine)-L-alanyl-D-glutamyl-meso-2,6-diaminopimeloyl-D-alanyl-D-alanine + UDP (R05032, EC 2.4.1.227). Catalysed by UDP-N-acetylglucosamine--N-acetylmuramyl-(pentapeptide) pyrophosphoryl-undecaprenol N-acetylglucosamine transferase: SPAB_00162.
* UDP-glucose <=> D-Glucose 1-phosphate. UDP-glucose + H2O <=> UMP + D-Glucose 1-phosphate (R00287, EC 3.6.1.9). Catalysed by nucleoside triphosphate diphosphatase: SPAB_03667.
* Sucrose <=> D-Glucose + D-Fructose. Sucrose + H2O <=> D-Fructose + D-Glucose (R00801, EC 3.2.1.20). Catalysed by alpha-glucosidase: SPAB_03186.
* alpha,alpha-Trehalose <=> D-Glucose. alpha,alpha-Trehalose + H2O <=> 2 D-Glucose (R00010, EC 3.2.1.28). Catalysed by alpha,alpha-trehalase: SPAB_01423, SPAB_04472.
* UDP-glucose <=> alpha,alpha'-Trehalose 6-phosphate. UDP-glucose + alpha-D-Glucose 6-phosphate <=> UDP + alpha,alpha'-Trehalose 6-phosphate (R02737, EC 2.4.1.15). Catalysed by trehalose 6-phosphate synthase: SPAB_01230.
* alpha,alpha'-Trehalose 6-phosphate <=> D-Glucose. H2O + alpha,alpha'-Trehalose 6-phosphate <=> D-Glucose + D-Glucose 6-phosphate (R00837, EC 3.2.1.93). Catalysed by trehalose-6-phosphate hydrolase: SPAB_05605.
* alpha,alpha'-Trehalose 6-phosphate <=> alpha,alpha-Trehalose. alpha,alpha'-Trehalose 6-phosphate + H2O <=> alpha,alpha-Trehalose + Orthophosphate (R02778, EC 3.1.3.12). Catalysed by trehalose 6-phosphate phosphatase: SPAB_01229.
* UDP-glucose <=> Cellulose. UDP-glucose + Cellulose <=> UDP + Cellulose (R02889, EC 2.4.1.12). Catalysed by cellulose synthase (UDP-forming): SPAB_04496.
* Cellobiose <=> D-Glucose. Cellobiose + H2O <=> 2 D-Glucose (R00306, EC 3.2.1.21). Catalysed by beta-glucosidase: SPAB_00854.
* Cellodextrin <=> Cellobiose. Cellodextrin + (n-2) H2O <=> (n-2) D-Glucose + Cellobiose (R02887, EC 3.2.1.21). Catalysed by beta-glucosidase: SPAB_00854.
* beta-D-Glucoside <=> D-Glucose. beta-D-Glucoside + H2O <=> D-Glucose + ROH (R03527, EC 3.2.1.21). Catalysed by beta-glucosidase: SPAB_00854.
* D-Glucarate <=> 5-Dehydro-4-deoxy-D-glucarate. D-Glucarate <=> 5-Dehydro-4-deoxy-D-glucarate + H2O (R02752, EC 4.2.1.40). Catalysed by glucarate dehydratase: SPAB_03681.
* 5-Dehydro-4-deoxy-D-glucarate <=> 2-Hydroxy-3-oxopropanoate. 5-Dehydro-4-deoxy-D-glucarate <=> Pyruvate + 2-Hydroxy-3-oxopropanoate (R02754, EC 4.1.2.20). Catalysed by 2-dehydro-3-deoxyglucarate aldolase: SPAB_04055.
* D-Glucarate <=> 2-Dehydro-3-deoxy-D-glucarate. D-Glucarate <=> 2-Dehydro-3-deoxy-D-glucarate + H2O (R08056, EC 4.2.1.40). Catalysed by glucarate dehydratase: SPAB_03681.
* L-Gulonate <=> D-Fructuronate. L-Gulonate + NAD+ <=> D-Fructuronate + NADH + H+ (R10848, EC 1.1.1.380). Catalysed by L-gulonate 5-dehydrogenase: SPAB_01804.
* 3-Dehydro-L-gulonate <=> (4R,5S)-4,5,6-Trihydroxy-2,3-dioxohexanoate. 3-Dehydro-L-gulonate + NAD+ <=> (4R,5S)-4,5,6-Trihydroxy-2,3-dioxohexanoate + NADH + H+ (R02637, EC 1.1.1.130). Catalysed by 3-dehydro-L-gulonate 2-dehydrogenase: SPAB_04559.
* 3-Dehydro-L-gulonate <=> (4R,5S)-4,5,6-Trihydroxy-2,3-dioxohexanoate. 3-Dehydro-L-gulonate + NADP+ <=> (4R,5S)-4,5,6-Trihydroxy-2,3-dioxohexanoate + NADPH + H+ (R02639, EC 1.1.1.130). Catalysed by 3-dehydro-L-gulonate 2-dehydrogenase: SPAB_04559.
* 3-Dehydro-L-gulonate <=> 3-Dehydro-L-gulonate 6-phosphate. 3-Dehydro-L-gulonate + ATP <=> 3-Dehydro-L-gulonate 6-phosphate + ADP (R07127, EC 2.7.1.53). Catalysed by L-xylulokinase: SPAB_04565.
* L-Xylulose <=> L-Xylulose 5-phosphate. ATP + L-Xylulose <=> ADP + L-Xylulose 5-phosphate (R01901, EC 2.7.1.53). Catalysed by L-xylulokinase: SPAB_04565.
* L-Xylulose <=> L-Xylulose 1-phosphate. ATP + L-Xylulose <=> ADP + L-Xylulose 1-phosphate (R01902, EC 2.7.1.5). Catalysed by rhamnulokinase: SPAB_05013.
* L-Xylulose 1-phosphate <=> Glycolaldehyde. L-Xylulose 1-phosphate <=> Glycerone phosphate + Glycolaldehyde (R01785, EC 4.1.2.19). Catalysed by rhamnulose-1-phosphate aldolase: SPAB_05011.
* L-Arabinose <=> L-Ribulose (R01761, EC 5.3.1.4). Catalysed by L-arabinose isomerase: SPAB_00129.
* O-Succinyl-L-homoserine <=> 2-Oxobutanoate. O-Succinyl-L-homoserine + H2O <=> 2-Oxobutanoate + Succinate + Ammonia (R00999, EC 2.5.1.48). Catalysed by cystathionine gamma-synthase: SPAB_05081.
* O-Succinyl-L-homoserine <=> L-Homocysteine. O-Succinyl-L-homoserine + Hydrogen sulfide <=> L-Homocysteine + Succinate (R01288, EC 2.5.1.48). Catalysed by cystathionine gamma-synthase: SPAB_05081.
* Indolepyruvate <=> Indole-3-acetaldehyde. Indolepyruvate <=> Indole-3-acetaldehyde + CO2 (R01974, EC 4.1.1.74). Catalysed by indolepyruvate decarboxylase: SPAB_00555.
* 3,4-Dihydroxyphenylacetaldehyde <=> 3,4-Dihydroxyphenylacetate. 3,4-Dihydroxyphenylacetaldehyde + NAD+ + H2O <=> 3,4-Dihydroxyphenylacetate + NADH + H+ (R03300, EC 1.2.1.39). Catalysed by phenylacetaldehyde dehydrogenase: SPAB_03902.
* 3-Hydroxyanthranilate <=> Cinnavalininate. 2 3-Hydroxyanthranilate + 4 Oxygen <=> Cinnavalininate + 2 Superoxide + 2 Hydrogen peroxide + 2 H+ (R02670, EC 1.11.1.21, 1.11.1.6). Catalysed by catalase: SPAB_02022; catalase-peroxidase: SPAB_05088.
* Nicotinate D-ribonucleotide <=> Nicotinate. Nicotinate D-ribonucleotide + Diphosphate + ADP + Orthophosphate <=> Nicotinate + 5-Phospho-alpha-D-ribose 1-diphosphate + ATP + H2O + H+ (R01724, EC 6.3.4.21). Catalysed by nicotinate phosphoribosyltransferase: SPAB_02503.
* Nicotinate <=> Nicotinamide. Nicotinamide + H2O <=> Nicotinate + Ammonia (R01268, EC 3.5.1.19). Catalysed by nicotinamidase/pyrazinamidase: SPAB_02051.
* Nicotinate D-ribonucleotide <=> Deamino-NAD+. Deamino-NAD+ + H2O <=> AMP + Nicotinate D-ribonucleotide (R03004, EC 3.6.1.22, 3.6.1.9). Catalysed by NAD+ diphosphatase: SPAB_05156; nucleoside triphosphate diphosphatase: SPAB_03667.
* Nicotinate D-ribonucleotide <=> Nicotinate D-ribonucleoside. Nicotinate D-ribonucleotide + H2O <=> Nicotinate D-ribonucleoside + Orthophosphate (R03346, EC 3.1.3.5). Catalysed by 5'-nucleotidase: SPAB_02862; 5'/3'-nucleotidase: SPAB_03641; 5'-nucleotidase / UDP-sugar diphosphatase: SPAB_03073.
* Nicotinate D-ribonucleoside <=> Nicotinate. Nicotinate D-ribonucleoside + Orthophosphate <=> Nicotinate + alpha-D-Ribose 1-phosphate + H+ (R02295, EC 2.4.2.1). Catalysed by purine-nucleoside phosphorylase: SPAB_00534; purine-nucleoside phosphorylase: SPAB_05750.
* NAD+ <=> NADP+. NADPH + NAD+ <=> NADP+ + NADH (R00112, EC 1.6.1.1). Catalysed by NAD(P) transhydrogenase: SPAB_05111.
* NAD+ <=> Nicotinamide. NAD+ + Histone N6-acetyl-L-lysine + H2O <=> Nicotinamide + Histone-L-lysine + O-Acetyl-ADP-ribose + H+ (R10633, EC 2.3.1.286). Catalysed by NAD-dependent protein deacetylase/lipoamidase: SPAB_02297.
* NAD+ <=> Nicotinamide. NAD+ + Protein N6-acetyl-L-lysine + H2O <=> Nicotinamide + Protein lysine + O-Acetyl-ADP-ribose + H+ (R10634, EC 2.3.1.286). Catalysed by NAD-dependent protein deacetylase/lipoamidase: SPAB_02297.
* NAD+ <=> NADP+. NADPH + NAD+ + H+ <=> NADP+ + NADH + H+ (R13176, EC 7.1.1.1). Catalysed by proton-translocating NAD(P)+ transhydrogenase subunit alpha: SPAB_01836; proton-translocating NAD(P)+ transhydrogenase subunit beta: SPAB_01835.
* dGDP <=> dGTP. dGTP + Pyruvate <=> dGDP + Phosphoenolpyruvate (R01858, EC 2.7.1.40). Catalysed by pyruvate kinase: SPAB_01278, SPAB_01951.
* dGDP <=> dGMP. ATP + dGMP <=> ADP + dGDP (R02090, EC 2.7.4.8). Catalysed by guanylate kinase: SPAB_04640.
* dCDP <=> dCMP. ATP + dCMP <=> ADP + dCDP (R01665, EC 2.7.4.25). Catalysed by CMP/dCMP kinase: SPAB_02536.
* 2-(alpha-D-Mannosyl)-3-phosphoglycerate <=> 2-O-(alpha-D-Mannosyl)-D-glycerate. 2-(alpha-D-Mannosyl)-3-phosphoglycerate + H2O <=> 2-O-(alpha-D-Mannosyl)-D-glycerate + Orthophosphate (R05790, EC 3.1.3.70). Catalysed by mannosyl-3-phosphoglycerate phosphatase: SPAB_01162.
* L-Alanine <=> D-Alanine (R00401, EC 5.1.1.1). Catalysed by alanine racemase: SPAB_01417, SPAB_05231.
* Formate <=> CO2. Formate + NAD+ <=> H+ + CO2 + NADH (R00519, EC 1.17.1.9). Catalysed by formate dehydrogenase iron-sulfur subunit: SPAB_04998; formate dehydrogenase subunit gamma: SPAB_04997.
* L-Citrulline <=> L-Arginine. L-Arginine + H2O <=> L-Citrulline + Ammonia (R00552, EC 3.5.3.6). Catalysed by arginine deiminase: SPAB_05622.
* L-Arginine <=> D-Arginine (R00567, EC 5.1.1.10). Catalysed by amino-acid racemase: SPAB_03754.
* Indole <=> L-Tryptophan. L-Serine + Indole <=> L-Tryptophan + H2O (R00674, EC 4.2.1.20). Catalysed by tryptophan synthase alpha chain: SPAB_01518; tryptophan synthase beta chain: SPAB_01519.
* 3-Dehydroshikimate <=> Shikimate. Shikimate + NAD+ <=> 3-Dehydroshikimate + NADH + H+ (R06847, EC 1.1.1.282). Catalysed by quinate/shikimate dehydrogenase: SPAB_01974.
* Pyridoxal phosphate <=> Pyridoxamine phosphate. Pyridoxamine phosphate + H2O + Oxygen <=> Pyridoxal phosphate + Ammonia + Hydrogen peroxide (R00277, EC 1.4.3.5). Catalysed by pyridoxamine 5'-phosphate oxidase: SPAB_01873.
* Pyridoxamine phosphate <=> Pyridoxamine. ATP + Pyridoxamine <=> ADP + Pyridoxamine phosphate (R02493, EC 2.7.1.35). Catalysed by pyridoxine kinase: SPAB_00519, SPAB_01871.
* D-Glucono-1,5-lactone <=> D-Glucose. D-Glucose + Ubiquinone <=> D-Glucono-1,5-lactone + Ubiquinol (R06620, EC 1.1.5.2). Catalysed by quinoprotein glucose dehydrogenase: SPAB_00208.
* D-Gluconic acid <=> 6-Phospho-D-gluconate. ATP + D-Gluconic acid <=> ADP + 6-Phospho-D-gluconate (R01737, EC 2.7.1.12). Catalysed by gluconokinase: SPAB_04398, SPAB_05643.
* 2-Dehydro-3-deoxy-D-gluconate <=> (4S)-4,6-Dihydroxy-2,5-dioxohexanoate. 2-Dehydro-3-deoxy-D-gluconate + NAD+ <=> (4S)-4,6-Dihydroxy-2,5-dioxohexanoate + NADH + H+ (R01542, EC 1.1.1.127). Catalysed by 2-dehydro-3-deoxy-D-gluconate 5-dehydrogenase: SPAB_03756.
* O-Phospho-L-serine <=> L-Cysteine. O-Phospho-L-serine + Hydrogen sulfide <=> L-Cysteine + Orthophosphate (R07274, EC 2.5.1.47). Catalysed by cysteine synthase: SPAB_00526, SPAB_03117.
* Thiamine <=> Thiamin monophosphate. ATP + Thiamine <=> ADP + Thiamin monophosphate (R02134, EC 2.7.1.89). Catalysed by thiamine kinase: SPAB_02314.
